AGORA2 Streptococcus pneumoniae AP200: Pyrimidine synthesis
Organism: Streptococcus pneumoniae AP200
22 reactions and 15 genes.

reaction | equation | compartment | EC | gene rule | PMID
CBPS: Carbamoyl-Phosphate Synthase (Glutamine-Hydrolysing) | 2 ATP + L-glutamine + H2O + Bicarbonate -> 2 ADP + Carbamoyl phosphate + L-glutamate + 2 H+ + phosphate | cytosol | 6.3.5.5 | 574093.3.1367_1.peg or 574093.3.1368_4.peg | -
ASPCT: aspartate carbamoyltransferase | L-aspartate + Carbamoyl phosphate -> N-Carbamoyl-L-aspartate + H+ + phosphate | cytosol | 2.1.3.2 | 574093.3.1369_5.peg | -
DHORTS: Dihydroorotase | (S)-dihydroorotate + H2O <-> N-Carbamoyl-L-aspartate + H+ | cytosol | 3.5.2.3 | 574093.3.1105_6.peg | -
CTPS2: CTP Synthase (Glutamine) | ATP + L-glutamine + H2O + UTP -> ADP + CTP + L-glutamate + 2 H+ + phosphate | cytosol | 6.3.4.2 | 574093.3.526_19.peg | -
DHORDfum: Fumarate dependent DHORD | (S)-dihydroorotate + Fumarate -> Orotate + Succinate | cytosol | 1.3.98.1 | 574093.3.786_9.peg | -
OROTPT: Orotidine-5-phosphate pyrophosphate phosphoribosyltransferase | Orotate + 5-Phospho-alpha-D-ribose 1-diphosphate -> Orotidine 5-phosphate + Diphosphate | cytosol | 2.4.2.10 | 574093.3.725_13.peg | -
OMPDC: Orotidine-5-Phosphate Decarboxylase | H+ + Orotidine 5-phosphate -> CO2 + UMP | cytosol | 4.1.1.23 | 574093.3.724_14.peg | -
URIK1: Uridine Kinase (ATP:Uridine) | ATP + Uridine -> ADP + H+ + UMP | cytosol | 2.7.1.213, 2.7.1.48 | SPAP_RS06105 | -
URIK10: cytidine kinase (dCTP:Cytidine) | Cytidine + dCTP -> CMP + dCDP + H+ | cytosol | 2.7.1.48 | SPAP_RS06105 | -
URIK11: cytidine kinase (dUTP:Cytidine) | Cytidine + dUTP -> CMP + dUDP + H+ | cytosol | 2.7.1.48 | SPAP_RS06105 | -
URIK12: cytidine kinase (dATP:Cytidine) | Cytidine + dATP -> CMP + dADP + H+ | cytosol | 2.7.1.48 | SPAP_RS06105 | -
URIK13: cytidine kinase (dGTP:Cytidine) | Cytidine + dGTP -> CMP + dGDP + H+ | cytosol | 2.7.1.48 | SPAP_RS06105 | -
URIK14: cytidine kinase (dTTP:Cytidine) | Cytidine + dTTP -> CMP + dTDP + H+ | cytosol | 2.7.1.48 | SPAP_RS06105 | -
URIK2: uridine kinase (GTP:Uridine) | GTP + Uridine -> GDP + H+ + UMP | cytosol | 2.7.1.48 | SPAP_RS06105 | -
URIK3: uridine kinase (ITP:Uridine) | ITP(3-) + Uridine -> H+ + IDP(3-) + UMP | cytosol | 2.7.1.48 | SPAP_RS06105 | -
URIK4: uridine kinase (UTP:Uridine) | Uridine + UTP -> H+ + UDP + UMP | cytosol | 2.7.1.48 | SPAP_RS06105 | -
URIK5: uridine kinase (dCTP:Uridine) | dCTP + Uridine -> dCDP + H+ + UMP | cytosol | 2.7.1.48 | SPAP_RS06105 | -
URIK6: uridine kinase (dUTP:Uridine) | dUTP + Uridine -> dUDP + H+ + UMP | cytosol | 2.7.1.48 | SPAP_RS06105 | -
URIK7: uridine kinase (dATP:Uridine) | dATP + Uridine -> dADP + H+ + UMP | cytosol | 2.7.1.48 | SPAP_RS06105 | -
URIK8: uridine kinase (dGTP:Uridine) | dGTP + Uridine -> dGDP + H+ + UMP | cytosol | 2.7.1.48 | SPAP_RS06105 | -
URIK9: uridine kinase (dTTP:Uridine) | dTTP + Uridine -> dTDP + H+ + UMP | cytosol | 2.7.1.48 | SPAP_RS06105 | -
YUMPS: yUMP synthetase | alpha-D-Ribose 5-phosphate + uracil <-> H2O + Pseudouridine 5-phosphate | cytosol | 4.2.1.70 | (SPAP_RS07985 and SPAP_RS06120) or (SPAP_RS04770 and unknown genes and (SPAP_RS01605 or SPAP_RS03310) and SPAP_RS09275 and unknown gene) | -